Riboflavin metabolism in an organism or community that the file does not name
Subsystem of BOFsensitivity_HTf1 (jdtibochab/sensitivityAnalysis), a genome-scale metabolic model of an organism or community that the file does not name. It holds 14 reactions and 10 genes.

1. dimethylbenzimidazole-riboflavin conversion (DBRC)
   5,6-Dimethylbenzimidazole + H2O + Ammonium + Nicotinate D-ribonucleotide + 3 O2 <-> 3 Formate + 5 H+ + Phosphate + Riboflavin  (cytoplasm)

2. ATP:riboflavin 5'-phosphotransferase (ARPT), EC 2.7.1.26, 2.7.7.2
   ATP + Riboflavin -> ADP + FMN + H+  (cytoplasm)
   Genes: maker_Scaffold_1118-augustus-gene-0.18
   Note: No references. Predicted to be in the cytoplasm based on homology model. Gene match with C. variabilis. Reaction from C. reinhardtii.

3. ATP:FMN adenylyltransferase (AFAT), EC 2.7.1.26, 2.7.7.2
   ATP + FMN + 2 H+ -> FAD + Diphosphate  (cytoplasm)
   Genes: maker_Scaffold_374-augustus-gene-0.166
   Note: No references. Predicted to be in the cytoplasm based on homology model. Gene match with C. variabilis. Reaction from C. reinhardtii.

4. riboflavin-5-phosphate phosphohydrolase (acid optimum) (R5PPH), EC 3.1.3.2
   FMN + H2O -> Phosphate + Riboflavin  (cytoplasm)
   Genes: maker_Scaffold_354-augustus-gene-0.71

5. FAD diphosphatase (faddpCv), EC 3.6.1.18
   FAD + H2O <-> AMP + FMN + 3 H+  (cytoplasm)
   Genes: maker_Scaffold_44-augustus-gene-0.186
   Note: No references. Predicted to be in the cytoplasm based on homology model and subcellular prediction methods. Gene match with C. variabilis. Reaction from KEGG.

6. GTP 7,8-8,9-dihydrolase (diphosphate-forming) (GTPDH), EC 3.5.4.25
   GTP + 3 H2O -> 2,5-Diamino-6-hydroxy-4-(5'-phosphoribosylamino)-pyrimidine + Formate + 2 H+ + Diphosphate  (chloroplast)
   Genes: (maker_Scaffold_779-snap-gene-0.84) or (genemark_Scaffold_98-abinit-gene-0.37)
   Note: No references. Predicted to be in the chloroplast based on homology model and subcellular prediction methods. Gene match with C. variabilis. Reaction from C. reinhardtii.

7. 2,5-Diamino-6-hydroxy-4-(5-phosphoribosylamino)-pyrimidine 2-aminohydrolase (DHPAH), EC 3.5.4.26
   2,5-Diamino-6-hydroxy-4-(5'-phosphoribosylamino)-pyrimidine + H2O -> 5-Amino-6-(5'-phosphoribosylamino)uracil + Ammonium  (chloroplast)
   Genes: (snap_masked_Scaffold_118-abinit-gene-0.57) or (genemark_Scaffold_440-abinit-gene-0.3)
   Note: No references. Predicted to be in the chloroplast based on homology model. Gene match with C. variabilis. Reaction from C. reinhardtii.

8. 5-amino-6-(5-phosphoribitylamino)uracil:NADP+ 1'-oxidoreductase (AUNOR), EC 1.1.1.193, 3.5.4.26
   5-Amino-6-(5'-phosphoribosylamino)uracil + H+ + NADPH -> 5-Amino-6-(5'-phosphoribitylamino)uracil + NADP+  (chloroplast)
   Genes: (snap_masked_Scaffold_118-abinit-gene-0.57) or (genemark_Scaffold_440-abinit-gene-0.3)
   Note: No references. Predicted to be in the chloroplast based on homology model. Gene match with C. variabilis. Reaction from C. reinhardtii.

9. 5-Amino-6-(1-D-ribitylamino)uracil synthase (AUS), EC 3.1.3.-
   5-Amino-6-(5'-phosphoribitylamino)uracil + H2O -> 4-(1-D-Ribitylamino)-5-aminouracil + Phosphate  (chloroplast)

10. 6,7-Dimethyl-8-(1-D-ribityl)lumazine:6,7-dimethyl-8-(1-D-ribityl) lumazine 2,3-butanediyltransferase (DLDLBT), EC 2.5.1.-
   4-(1-D-Ribitylamino)-5-aminouracil + 3,4-dihydroxy-2-butanone 4-phosphate -> 6,7-Dimethyl-8-(1-D-ribityl)lumazine + H+ + 2 H2O + Phosphate  (chloroplast)
   Genes: maker_Scaffold_1773-augustus-gene-0.23
   Note: No references. Predicted to be in the chloroplast based on homology model and subcellular prediction methods. Gene match with C. variabilis. Reaction from C. reinhardtii.

11. riboflavin synthase (RIBFS), EC 2.5.1.9
   2 6,7-Dimethyl-8-(1-D-ribityl)lumazine + H+ -> 4-(1-D-Ribitylamino)-5-aminouracil + Riboflavin  (chloroplast)
   Genes: genemark_Scaffold_1945-abinit-gene-0.3
   Note: No references. Predicted to be in the chloroplast based on homology model and subcellular prediction methods. Gene match with C. variabilis. Reaction from C. reinhardtii.

12. nicotinate-nucleotide---dimethylbenzimidazole phosphoribosyltransferase (NNPRT), EC 2.4.2.21
   5,6-Dimethylbenzimidazole + Nicotinate D-ribonucleotide -> N1-(5-Phospho-alpha-D-ribosyl)-5,6-dimethylbenzimidazole + H+ + Nicotinate  (cytoplasm)

13. alpha-ribazole synthase (ARZS), EC 3.1.3.-
   N1-(5-Phospho-alpha-D-ribosyl)-5,6-dimethylbenzimidazole + H2O -> Phosphate + N1-(alpha-D-ribosyl)-5,6-dimethylbenzimidazole  (cytoplasm)

14. D-ribulose 5-phosphate formate-lyase (R5PFL), EC 4.1.99.12
   alpha-D-Ribose 5-phosphate -> 3,4-dihydroxy-2-butanone 4-phosphate + Formate + H+  (chloroplast)
   Genes: maker_Scaffold_779-snap-gene-0.84
   Note: No references. Predicted to be in the chloroplast based on homology model and subcellular prediction methods. Gene match with C. variabilis. Reaction from C. reinhardtii.